Phosphatidylethanolamine Biosynthesis PE(22:0/20:0) (SMP0015647, PW016519)

Organism: Homo sapiens
Category: Metabolite Pathway / Metabolic

Summary:
Phosphatidylethanolamines (PE) are a class of phospholipids that incorporate a phosphoric acid headgroup into a diacylglycerol backbone. They are the second most abundant phospholipid in eukaryotic cell membranes, and contrary to phosphatidylcholine, it is concentrated with phosphatidylserine in the cell membrane's inner leaflet. In Homo sapiens, there exist two phosphatidylethanolamine biosynthesis pathways. In the visualization, all enzymes that are dark green in colour are membrane-localized. The first pathway synthesizes phosphatidylethanolamine from ethanolamine via the Kennedy pathway. First, the cytosol-localized enzyme choline/ethanolamine kinase catalyzes the conversion of choline into phosphocholine. Second, choline-phosphate cytidylyltransferase, localized to the endoplasmic reticulum membrane, catalyzes the conversion of phosphocholine to CDP-choline. Last, choline/ethanolaminephosphotransferase catalyzes phosphatidylcholine biosynthesis from CDP-choline. It requires either magnesium or manganese ions as cofactors. Phosphatidylethanolamine is also synthesized from phosphatidylserine at the mitochondrial inner membrane by phosphatidylserine decarboxylase. Phosphatidylserine, itself, is synthesized using a base-exchange reaction with phosphatidylcholine. This reaction is catalyzed by phosphatidylserine synthase which is located in the endoplasmic reticulum membrane.

Reactions:
1. PC(22:0/20:0) + L-Serine => PS(22:0/20:0) + Choline; enzyme: Phosphatidylserine synthase 1 (PTDSS1); EC 2.7.8.-
2. PS(22:0/20:0) => PE(22:0/20:0) + Carbon dioxide; enzyme: Phosphatidylserine decarboxylase proenzyme (PISD)
3. Ethanolamine + Adenosine triphosphate => Adenosine diphosphate + Hydrogen Ion + O-Phosphoethanolamine; enzyme: Choline kinase alpha (CHKA); EC 2.7.1.82
4. Cytidine triphosphate + O-Phosphoethanolamine => CDP-Ethanolamine + Pyrophosphate; enzyme: Ethanolamine-phosphate cytidylyltransferase (PCYT2); EC 2.7.7.14
5. DG(22:0/20:0/0:0) + CDP-Ethanolamine => Cytidine monophosphate + PE(22:0/20:0); enzyme: Choline/ethanolaminephosphotransferase 1 (CEPT1)

Linked pathways:
Phosphatidylcholine Biosynthesis via PC(22:0/20:0)

Proteins:
Phosphatidylserine synthase 1 (PTDSS1, P48651); Phosphatidylserine decarboxylase proenzyme (PISD, Q9UG56); Ethanolamine-phosphate cytidylyltransferase (PCYT2, Q99447); Choline/ethanolaminephosphotransferase 1 (CEPT1, Q9Y6K0); Choline kinase alpha (CHKA, P35790)

Metabolites:
Adenosine diphosphate; Adenosine triphosphate; CDP-Ethanolamine; Carbon dioxide; Choline; Cytidine monophosphate; Cytidine triphosphate; DG(22:0/20:0/0:0); Ethanolamine; Hydrogen Ion; L-Serine; O-Phosphoethanolamine; PC(22:0/20:0); PE(22:0/20:0); PS(22:0/20:0); Pyrophosphate

References:
PMID 22791820, PMID 10893425, PMID 19915674, PMID 1618328, PMID 16554811, PMID 15489334, PMID 9083101, PMID 14702039